One subsystem of 553207.3 (emmamglass/ProbioticsAndWomensHealth), a genome-scale metabolic model of Corynebacterium matruchotii ATCC 14266: 6 reactions and 9 genes.
The model file names no subsystems; reactions are grouped by the subsystem or pathway that their identifiers have in BiGG, VMH, KEGG or MetaCyc, so a group may be only a fragment of its pathway.
Gene identifiers with a prefix, such as cmv:CMUST_11065, appear to be sequence matches in KEGG and can belong to other species.

reaction | equation | compartment | EC | gene rule | PMID
Cytosol Aminopeptidase | R-S-Cysteinylglycine + H2O <=> Glycine + R-S-Alanine | cytosol | 3.4.11.1, 3.4.11.2, 3.4.11.23 | cmv:CMUST_11065 or csx:CSING_13165 or cmv:CMUST_12205 | -
L-cysteinylglycine dipeptidase | Cys-Gly + H2O <=> Glycine + L-Cysteine | cytosol | 3.4.11.1, 3.4.11.2, 3.4.11.23 | cmv:CMUST_11065 or csx:CSING_13165 or cmv:CMUST_12205 | -
Gamma-Glutamylcysteine Synthetase | ATP + L-Glutamate + L-Cysteine => gamma-Glutamylcysteine + ADP + Phosphate + H+ | cytosol | 6.3.2.2 | req:REQ_04660 or cmv:CMUST_13500 | -
Isocitrate Dehydrogenase (Nadp+) | NADP + Isocitrate => NADPH + CO2 + 2-Oxoglutarate | cytosol | 1.1.1.42 | cmv:CMUST_03240 | -
S-adenosylmethioninamine:cadaverine 3-aminopropyltransferase | Cadaverine + S-Adenosylmethioninamine <=> Aminopropylcadaverine + H+ + 5-Methylthioadenosine | cytosol | 2.5.1.16 | cgo:Corgl_0597 or cmv:CMUST_03505 | -
GLUTATHIONE PEROXIDASE 6 | H2O2 + 2 GSH => 2 H2O + Oxidized glutathione | cytosol | 1.11.1.9 | cmv:CMUST_13020 | -

Subsystem: Glutathione metabolism